One subsystem of AGORA2 Streptococcus mutans DSM 20523, a genome-scale metabolic model of Streptococcus mutans DSM 20523, version 2.01: 13 reactions and 15 genes.

1. ATP:Sedoheptulose 1-Phosphotransferase, EC 2.7.1.3
   Sedoheptulose + ATP <=> Sedoheptulose 1-phosphate + ADP + H+  (cytosol)
   Genes: B093_RS0105335

2. Phosphopentomutase, EC 5.4.2.-, 5.4.2.2, 5.4.2.7
   alpha-D-Ribose 1-phosphate <=> alpha-D-Ribose 5-phosphate  (cytosol)
   Genes: B093_RS0105810 or I6L88_RS03340 [WP_002279978.1]

3. Phosphoribosylpyrophosphate Synthetase, EC 2.7.6.1
   ATP + alpha-D-Ribose 5-phosphate <=> AMP + H+ + 5-Phospho-alpha-D-ribose 1-diphosphate  (cytosol)
   Genes: B093_RS0108715 or B093_RS0104980

4. Ribose-5-Phosphate Isomerase, EC 5.3.1.6
   alpha-D-Ribose 5-phosphate <=> D-ribulose 5-phosphate(2-)  (cytosol)
   Genes: 1123310.3.1139_39.peg

5. Ribulose 5-Phosphate 3-Epimerase, EC 5.1.3.1
   D-ribulose 5-phosphate(2-) <=> D-xylulose 5-phosphate(2-)  (cytosol)
   Genes: (rpe [WP_002265775.1] or B093_RS0102420) or (I6L88_RS02405 [WP_002279906.1] or B093_RS0103405)

6. Transketolase, EC 2.2.1.1
   alpha-D-Ribose 5-phosphate + D-xylulose 5-phosphate(2-) <=> Glyceraldehyde 3-phosphate + Sedoheptulose 7-phosphate  (cytosol)
   Genes: 1123310.3.540_42.peg

7. 2-Deoxy-D-ribose-5-phosphate acetaldehyde-lyase, EC 4.1.2.4
   2-deoxy-D-ribose 5-phosphate(2-) <=> Acetaldehyde + Glyceraldehyde 3-phosphate  (cytosol)
   Genes: B093_RS0105320

8. Transketolase, EC 2.2.1.1
   D-Erythrose 4-phosphate + D-xylulose 5-phosphate(2-) <=> D-Fructose 6-phosphate + Glyceraldehyde 3-phosphate  (cytosol)
   Genes: 1123310.3.540_42.peg

9. ATPSedoheptulose 7-phosphate 1-phosphotransferase, EC 2.7.1.11
   ATP + Sedoheptulose 7-phosphate => ADP + H+ + Sedoheptulose 1,7-bisphosphate  (cytosol)
   Genes: B093_RS0105620

10. Sedoheptulose 1,7-bisphosphate D-glyceraldehyde-3-phosphate-lyase, EC 4.1.2.13
   Sedoheptulose 1,7-bisphosphate <=> Dihydroxyacetone phosphate + D-Erythrose 4-phosphate  (cytosol)
   Genes: B093_RS0101660 or B093_RS0109060

11. Xylitol Dehydrogenase (D-Xyulose-Forming), EC 1.1.1.9
   NAD+ + xylitol <=> H+ + NADH + D-xylulose  (cytosol)

12. Xylulokinase, EC 2.7.1.17
   ATP + D-xylulose => ADP + H+ + D-xylulose 5-phosphate(2-)  (cytosol)

13. 2-Deoxy-D-Ribose 1-Phosphate 1, 5-Phosphomutase Ec:5.4.2.7
   2-Deoxy-D-ribose 1-phosphate <=> 2-deoxy-D-ribose 5-phosphate(2-)  (cytosol)
   Genes: I6L88_RS03340 [WP_002279978.1] or B093_RS0105810

Genes: B093_RS0105320, B093_RS0101660, B093_RS0109060, B093_RS0105335, B093_RS0105620, B093_RS0105810, I6L88_RS03340, B093_RS0108715, B093_RS0104980, rpe, B093_RS0102420, I6L88_RS02405, B093_RS0103405, 1123310.3.1139_39.peg, 1123310.3.540_42.peg

Subsystem: Pentose phosphate pathway